Selenoamino acid metabolism in an organism or community that the file does not name
Subsystem of SRR9275062.asm1 (Gibbons-Lab/2021_microbiome_course_data), a genome-scale metabolic model of an organism or community that the file does not name. It holds 4 reactions and 5 genes.
The model file names no subsystems; reactions are grouped by the subsystem or pathway that their identifiers have in BiGG, VMH, KEGG or MetaCyc, so a group may be only a fragment of its pathway.

1. Selenate adenylyltransferase (SELADT), EC 2.7.7.4
   ATP + H+ + Selenate => Adenylylselenate + Diphosphate  (cytosol)
   Genes: k141_56_27 or (k141_56_28 and k141_56_29)

2. Adenylyl-selenate kinase (ADSELK), EC 2.7.1.25
   Adenylylselenate + ATP => 3'-Phosphoadenylylselenate + ADP + H+  (cytosol)
   Genes: k141_56_27 or (k141_56_28 and k141_56_29)

3. O3-Acetyl-L-serine acetate-lyase (adding hydrogen sulfide), cytosol (ACSERL), EC 2.5.1.47
   O-Acetyl-L-serine + Selenide => Acetate + Selenocysteine  (cytosol)
   Genes: k141_56_40

4. Selenocysteine lyase (nadph) (SELCYSLY3)
   NADPH + Selenocysteine => L-Alanine + NADP+ + Selenide  (cytosol)
   Genes: k141_60_40

Genes: k141_56_40, k141_56_27, k141_56_28, k141_56_29, k141_60_40